Cardiolipin Biosynthesis CL(16:1(9Z)/20:5(5Z,8Z,11Z,14Z,17Z)/22:5(7Z,10Z,13Z,16Z,19Z)/22:5(4Z,7Z,10Z,13Z,16Z)) (SMP0285652)

Organism: Mus musculus
Category: Metabolite Pathway / Metabolic

Summary
Cardiolipin (CL) is an important component of the inner mitochondrial membrane where it constitutes about 20% of the total lipid composition. It is essential for the optimal function of numerous enzymes that are involved in mitochondrial energy metabolism (Wikipedia). Cardiolipin biosynthesis occurs mainly in the mitochondria, but there also exists an alternative synthesis route for CDP-diacylglycerol that takes place in the endoplasmic reticulum. This second route may supplement this pathway. All membrane-localized enzymes are coloured dark green in the image. First, dihydroxyacetone phosphate (or glycerone phosphate) from glycolysis is used by the cytosolic enzyme glycerol-3-phosphate dehydrogenase [NAD(+)] to synthesize sn-glycerol 3-phosphate. Second, the mitochondrial outer membrane enzyme glycerol-3-phosphate acyltransferase esterifies an acyl-group to the sn-1 position of sn-glycerol 3-phosphate to form 1-acyl-sn-glycerol 3-phosphate (lysophosphatidic acid or LPA). Third, the enzyme 1-acyl-sn-glycerol-3-phosphate acyltransferase converts LPA into phosphatidic acid (PA or 1,2-diacyl-sn-glycerol 3-phosphate) by esterifying an acyl-group to the sn-2 position of the glycerol backbone. PA is then transferred to the inner mitochondrial membrane to continue cardiolipin synthesis. Fourth, magnesium-dependent phosphatidate cytidylyltransferase catalyzes the conversion of PA into CDP-diacylglycerol. Fifth, CDP-diacylglycerol--glycerol-3-phosphate 3-phosphatidyltransferase synthesizes phosphatidylglycerophosphate (PGP). Sixth, phosphatidylglycerophosphatase and protein-tyrosine phosphatase dephosphorylates PGP to form phosphatidylglycerol (PG). Last, cardiolipin synthase catalyzes the synthesis of cardiolipin by transferring a phosphatidyl group from a second CDP-diacylglycerol to PG. It requires a divalent metal cation cofactor.

Reactions among these elements
1. Dihydroxyacetone phosphate + NADH => Glycerol 3-phosphate + NAD; catalysed by Glycerol-3-phosphate dehydrogenase [NAD(+)], cytoplasmic (Gpd1)
2. CDP-DG(16:1(9Z)/20:5(5Z,8Z,11Z,14Z,17Z)) + Glycerol 3-phosphate => PGP(16:1(9Z)/20:5(5Z,8Z,11Z,14Z,17Z)) + Cytidine monophosphate; catalysed by CDP-diacylglycerol--glycerol-3-phosphate 3-phosphatidyltransferase, mitochondrial
3. LysoPA(16:1(9Z)/0:0) + Eicosapentaenoyl-CoA => Coenzyme A + PA(16:1(9Z)/20:5(5Z,8Z,11Z,14Z,17Z)); catalysed by 1-Acyl-sn-glycerol-3-phosphate acyltransferase epsilon

Proteins
Glycerol-3-phosphate dehydrogenase [NAD(+)], cytoplasmic (Gpd1, P13707); Glycerol-3-phosphate dehydrogenase [NAD(+)], cytoplasmic (Gpd1, Q5DTS5); 1-Acyl-sn-glycerol-3-phosphate acyltransferase epsilon (Agpat5, Q9D1E8); 1-acyl-sn-glycerol-3-phosphate acyltransferase epsilon (Agpat5, Q8CGN6); Phosphatidate cytidylyltransferase 2 (Cds2, Q99L43); Phosphatidate cytidylyltransferase 2 (Cds2, Q6NSU1); CDP-diacylglycerol--glycerol-3-phosphate 3-phosphatidyltransferase, mitochondrial (Pgs1, Q8BHF7); CDP-diacylglycerol--glycerol-3-phosphate 3-phosphatidyltransferase, mitochondrial (Pgs1, Q8R4R7); Phosphatidylglycerophosphatase and protein-tyrosine phosphatase 1 (Ptpmt1, Q66GT5); Phosphatidylglycerophosphatase and protein-tyrosine phosphatase 1 (Ptpmt1, Q9D622); Glycerol-3-phosphate acyltransferase; Cardiolipin synthase

Genes in the diagram
Gpam, Crls1

Metabolites
CDP-DG(16:1(9Z)/20:5(5Z,8Z,11Z,14Z,17Z)); CDP-DG(22:5(7Z,10Z,13Z,16Z,19Z)/22:5(4Z,7Z,10Z,13Z,16Z)); Coenzyme A; Cytidine monophosphate; Cytidine triphosphate; Dihydroxyacetone phosphate; Eicosapentaenoyl-CoA; Glycerol 3-phosphate; Hydrogen Ion; LysoPA(16:1(9Z)/0:0); NAD; NADH; PA(16:1(9Z)/20:5(5Z,8Z,11Z,14Z,17Z)); PG(16:0/16:0); PGP(16:1(9Z)/20:5(5Z,8Z,11Z,14Z,17Z)); Phosphate; Pyrophosphate; Water

References
PMID 3027100, PMID 3755721, PMID 3015943, PMID 1721057, PMID 16682971, PMID 16141072